One subsystem of reconC (gabrielatof/MCF7-Fn-MetabolicModel), a genome-scale metabolic model of Homo sapiens: 15 reactions and 16 genes.

1. acetyl-CoA C-acetyltransferase, EC 2.3.1.9
   2 acetyl-CoA(4-) ⇌ coenzyme A(4-) + acetoacetyl-CoA(4-)  (cytoplasm)
   Genes: ACAT2
   Note: JLR- reversible form of ACACT1

2. acetyl-CoA C-acetyltransferase, mitochondrial, EC 2.3.1.9
   2 acetyl-CoA(4-) → coenzyme A(4-) + acetoacetyl-CoA(4-)  (mitochondrion)
   Genes: (HADHA and HADHB) or ACAT1

3. L-Tryptophan:oxygen 2,3-oxidoreductase (decyclizing), EC 1.13.11.11
   dioxygen + L-tryptophan → N-formyl-L-kynurenine  (cytoplasm)
   Genes: TDO2 or IDO2 or IDO1
   Evidence: PMID 8666386

4. N-Formyl-L-kynurenine amidohydrolase, EC 3.5.1.9
   H2O + N-formyl-L-kynurenine → H+ + formate + L-kynurenine  (cytoplasm)
   Genes: AFMID

5. kynureninase, EC 3.7.1.3
   H2O + L-kynurenine → H+ + L-alanine + anthranilate  (cytoplasm)
   Genes: KYNU
   Evidence: PMID 9180257

6. N-Formylanthranilate amidohydrolase Tryptophan metabolism EC:3.5.1.9
   H2O + N-formylanthranilate ⇌ H+ + formate + anthranilate  (cytoplasm)
   Genes: AFMID
   Evidence: PMID 4140137, 4190298

7. kynurenine 3-monooxygenase, EC 1.14.13.9
   dioxygen + H+ + NADPH(4-) + L-kynurenine → H2O + NADP(3-) + 3-hydroxy-L-kynurenine  (cytoplasm)
   Genes: KMO
   Evidence: PMID 9237672

8. 3-Hydroxy-L-kynurenine:2-oxoglutarate aminotransferase, EC 2.6.1.7
   2-oxoglutarate(2-) + 3-hydroxy-L-kynurenine → 4-(2-Amino-3-hydroxyphenyl)-2,4-dioxobutanoate + L-glutamate(1-)  (cytoplasm)
   Genes: KYAT1 or AADAT
   Evidence: PMID 13357462

9. Spontaneous reaction
   H2O + Xanthurenic acid ⇌ 4-(2-Amino-3-hydroxyphenyl)-2,4-dioxobutanoate  (cytoplasm)
   Evidence: PMID 18124509, 6027578

10. RE2349, EC 2.6.1.7
   2-oxoglutarate(2-) + 3-hydroxy-L-kynurenine ⇌ H2O + L-glutamate(1-) + Xanthurenic acid  (cytoplasm)
   Genes: KYAT1
   Evidence: PMID 10559215, 8908429
   Note: IT - removed H[c] on right hand side even though no charged formula for Kegg compound but same as reaction RE1233C

11. 3-Hydroxy-L-kynurenine hydrolase, EC 3.7.1.3
   H2O + 3-hydroxy-L-kynurenine → 3-hydroxyanthranilate + L-alanine  (cytoplasm)
   Genes: KYNU
   Evidence: PMID 9180257

12. 3-hydroxyanthranilate 3,4-dioxygenase, EC 1.13.11.6
   dioxygen + 3-hydroxyanthranilate → H+ + cis,cis-2-amino-3-(3-oxoprop-1-enyl)but-2-enedioate  (cytoplasm)
   Genes: HAAO
   Evidence: PMID 7514594

13. Quinolinate Synthase (Eukaryotic)
   cis,cis-2-amino-3-(3-oxoprop-1-enyl)but-2-enedioate → H2O + H+ + quinolinate(2-)  (cytoplasm)
   Evidence: PMID 12140278
   Note: SAB mechanism is unclear non-enzymatic

14. L-Formylkynurenine hydrolase, EC 3.7.1.3
   H2O + N-formyl-L-kynurenine → H+ + L-alanine + N-formylanthranilate  (cytoplasm)
   Genes: KYNU
   Note: SAB changed to L form

15. RE2443, EC 2.5.1.18
   glutathionate(1-) + 3-hydroxykynurenine-O-beta-D-glucoside ⇌ H2O + glutathionyl-3-hydroxykynurenine glucoside  (mitochondrion)
   Genes: GSTK1 or GSTZ1 or MGST1
   Evidence: PMID 10409626

Genes: HAAO, KYAT1, AADAT, ACAT2, HADHA, HADHB, ACAT1, AFMID, KYNU, KMO, TDO2, IDO2, IDO1, GSTK1, GSTZ1, MGST1

Subsystem: Tryptophan metabolism